One subsystem of Gut microbiome atlas model msp_0250, a genome-scale metabolic model of [Ruminococcus] lactaris (metagenomic species pangenome msp_0250): 4 reactions.
The model file names no subsystems; reactions are grouped by the subsystem or pathway that their identifiers have in BiGG, VMH, KEGG or MetaCyc, so a group may be only a fragment of its pathway.

- H2O + Inositol 4-phosphate => Phosphate + H+ + L-Inositol in the cytosol. myo-Inositol 4-phosphate phosphahydrolase (EC 3.1.3.25), no gene assigned.
- H2O + 1-Phosphatidyl-myo-inositol => Inositol 1-phosphate + 1,2-Diacyl-sn-glycerol in the cytosol. 1-Phosphatidyl-D-myo-inositol inositolphosphohydrolase (EC 3.1.4.3, 4.6.1.13), no gene assigned.
- H2O + Inositol 1-phosphate => Phosphate + H+ + L-Inositol in the cytosol. myo-Inositol 1-phosphate phosphahydrolase (EC 3.1.3.25), no gene assigned.
- H2O + DKDI => H+ + 5-Deoxy glucuronic acid in the cytosol. rxn12147 (EC 3.7.1.-, 3.7.1.22), no gene assigned.

Subsystem: Inositol phosphate metabolism